A KEGG organism pathway
Organism: Enterobacter kobei DSM 13645 (Prokaryotes > Bacteria > Enterobacteria > Enterobacter)
Projected from a reference pathway through KEGG orthologs, so not all of it need apply to this organism.

Reaction sequence 1 (genes listed for only part of it)
1) L-Aspartate => Iminoaspartate. L-Aspartate + Oxygen <=> Iminoaspartate + Hydrogen peroxide (R00481, EC 1.4.3.16). Catalysed by L-aspartate oxidase: BFV64_16970. Alternatively: L-Aspartate + NAD+ <=> Iminoaspartate + NADH + H+ (R07410, EC 1.4.1.21). Catalysed by aspartate dehydrogenase: BFV64_19155. Alternatively: L-Aspartate + NADP+ <=> Iminoaspartate + NADPH + H+ (R07407, EC 1.4.1.21). Catalysed by aspartate dehydrogenase: BFV64_19155.
2) Iminoaspartate => Quinolinate. Reaction R04292. No gene is listed for this step.
3) Quinolinate => Nicotinate D-ribonucleotide. Nicotinate D-ribonucleotide + Diphosphate + CO2 <=> Quinolinate + 5-Phospho-alpha-D-ribose 1-diphosphate (R03348, EC 2.4.2.19). Catalysed by nicotinate-nucleotide pyrophosphorylase (carboxylating): BFV64_03465.
4) Nicotinate D-ribonucleotide <=> Deamino-NAD+. ATP + Nicotinate D-ribonucleotide <=> Diphosphate + Deamino-NAD+ (R03005, EC 2.7.7.1, 2.7.7.18). Catalysed by nicotinate-nucleotide adenylyltransferase: BFV64_05985; HTH-type transcriptional regulator, transcriptional repressor of NAD biosynthesis genes: BFV64_02960.
5) Deamino-NAD+ => NAD+. ATP + Deamino-NAD+ + Ammonia <=> AMP + Diphosphate + NAD+ (R00189, EC 6.3.1.5). Catalysed by NAD+ synthase: BFV64_09145.

Further reactions
  Succinate semialdehyde => Succinate. Succinate semialdehyde + NAD+ + H2O <=> Succinate + NADH + H+ (R00713, EC 1.2.1.16, 1.2.1.24). Catalysed by succinate-semialdehyde dehydrogenase / glutarate-semialdehyde dehydrogenase: BFV64_02600, gabD (BFV64_21110); succinate-semialdehyde dehydrogenase: BFV64_11400.
  Succinate semialdehyde => Succinate. Succinate semialdehyde + NADP+ + H2O <=> Succinate + NADPH + H+ (R00714, EC 1.2.1.16, 1.2.1.79). Catalysed by succinate-semialdehyde dehydrogenase / glutarate-semialdehyde dehydrogenase: BFV64_02600, gabD; succinate-semialdehyde dehydrogenase: BFV64_11400.
  Nicotinate D-ribonucleotide <=> Nicotinate. Nicotinate D-ribonucleotide + Diphosphate + ADP + Orthophosphate <=> Nicotinate + 5-Phospho-alpha-D-ribose 1-diphosphate + ATP + H2O + H+ (R01724, EC 6.3.4.21). Catalysed by nicotinate phosphoribosyltransferase: BFV64_07435.
  Nicotinate D-ribonucleotide => Nicotinate D-ribonucleoside. Nicotinate D-ribonucleotide + H2O <=> Nicotinate D-ribonucleoside + Orthophosphate (R03346, EC 3.1.3.5). Catalysed by 5'-nucleotidase: BFV64_06105; 5'/3'-nucleotidase: BFV64_18480; 5'-nucleotidase / UDP-sugar diphosphatase: ushA (BFV64_05230).
  Nicotinate D-ribonucleoside <=> Nicotinate. Nicotinate D-ribonucleoside + Orthophosphate <=> Nicotinate + alpha-D-Ribose 1-phosphate + H+ (R02295, EC 2.4.2.1). Catalysed by purine-nucleoside phosphorylase: BFV64_16135; purine-nucleoside phosphorylase: BFV64_02905.
  Deamino-NAD+ => Nicotinate D-ribonucleotide. Deamino-NAD+ + H2O <=> AMP + Nicotinate D-ribonucleotide (R03004, EC 3.6.1.22, 3.6.1.9). Catalysed by NAD+ diphosphatase: nudC (BFV64_01005); nucleoside triphosphate diphosphatase: BFV64_18590.
  Nicotinamide => Nicotinate. Nicotinamide + H2O <=> Nicotinate + Ammonia (R01268, EC 3.5.1.19). Catalysed by nicotinamidase/pyrazinamidase: BFV64_09020.
  NAD+ => Nicotinamide D-ribonucleotide. NAD+ + H2O <=> AMP + Nicotinamide D-ribonucleotide (R00103, EC 3.6.1.22, 3.6.1.9). Catalysed by NAD+ diphosphatase: nudC; nucleoside triphosphate diphosphatase: BFV64_18590.
  Nicotinamide D-ribonucleotide <=> NAD+. ATP + Nicotinamide D-ribonucleotide <=> Diphosphate + NAD+ (R00137, EC 2.7.7.1, 2.7.7.18). Catalysed by nicotinate-nucleotide adenylyltransferase: BFV64_05985; HTH-type transcriptional regulator, transcriptional repressor of NAD biosynthesis genes: BFV64_02960.
  NAD+ => NADP+. ATP + NAD+ <=> ADP + NADP+ (R00104, EC 2.7.1.23). Catalysed by NAD+ kinase: BFV64_17175.
  NAD+ <=> NADP+. NADPH + NAD+ <=> NADP+ + NADH (R00112, EC 1.6.1.1). Catalysed by NAD(P) transhydrogenase: BFV64_22865.
  NAD+ => Nicotinamide. NAD+ + Histone N6-acetyl-L-lysine + H2O <=> Nicotinamide + Histone-L-lysine + O-Acetyl-ADP-ribose + H+ (R10633, EC 2.3.1.286). Catalysed by NAD-dependent protein deacetylase/lipoamidase: BFV64_08690.
  NAD+ => Nicotinamide. NAD+ + Protein N6-acetyl-L-lysine + H2O <=> Nicotinamide + Protein lysine + O-Acetyl-ADP-ribose + H+ (R10634, EC 2.3.1.286). Catalysed by NAD-dependent protein deacetylase/lipoamidase: BFV64_08690.
  NAD+ <=> NADP+. NADPH + NAD+ + H+ <=> NADP+ + NADH + H+ (R13176, EC 7.1.1.1). Catalysed by proton-translocating NAD(P)+ transhydrogenase subunit alpha: BFV64_10255; proton-translocating NAD(P)+ transhydrogenase subunit beta: BFV64_10260.
  Nicotinamide D-ribonucleotide => Nicotinate D-ribonucleotide. Nicotinamide D-ribonucleotide + H2O <=> Nicotinate D-ribonucleotide + Ammonia (R02322, EC 3.5.1.42). Catalysed by nicotinamide-nucleotide amidase: BFV64_18215.
  Nicotinamide D-ribonucleotide => Nicotinamide-beta-riboside. Nicotinamide D-ribonucleotide + H2O <=> Nicotinamide-beta-riboside + Orthophosphate (R02323, EC 3.1.3.5). Catalysed by 5'-nucleotidase: BFV64_06105; 5'/3'-nucleotidase: BFV64_18480; 5'-nucleotidase / UDP-sugar diphosphatase: ushA.
  Nicotinamide-beta-riboside <=> Nicotinamide. Nicotinamide-beta-riboside + Orthophosphate <=> Nicotinamide + alpha-D-Ribose 1-phosphate (R02294, EC 2.4.2.1). Catalysed by purine-nucleoside phosphorylase: BFV64_16135; purine-nucleoside phosphorylase: BFV64_02905.
  Nicotinamide-beta-riboside => Nicotinamide D-ribonucleotide. ATP + Nicotinamide-beta-riboside <=> ADP + Nicotinamide D-ribonucleotide (R02324, EC 2.7.1.22). Catalysed by HTH-type transcriptional regulator, transcriptional repressor of NAD biosynthesis genes: BFV64_02960.

Compounds on the reference map, across all species
NAD+; NADP+; Pyruvate; Succinate; L-Aspartate; Glycerone phosphate; Fumarate; Nicotinamide; Propanoate; Succinate semialdehyde; Nicotinate; 4-Aminobutanoate; Nicotinamide D-ribonucleotide; Nicotine; Deamino-NAD+; 2,3-Dimethylmaleate; 6-Hydroxynicotinate; (S)-6-Hydroxynicotine; 2,5-Dihydroxypyridine; Nicotinate D-ribonucleotide; 6-Hydroxypseudooxynicotine; Maleic acid; Maleamate; Methylitaconate; 1-Methylnicotinamide; 2-Methyleneglutarate; (R)-6-Hydroxynicotine; 2,6-Dihydroxypyridine; Nicotinamide-beta-riboside; 2,3,6-Trihydroxypyridine; (2R,3S)-2,3-Dimethylmalate; Quinolinate; 6-Oxo-1,4,5,6-tetrahydronicotinate; Nicotinurate; Iminoaspartate; Nicotinate D-ribonucleoside; N1-Methyl-2-pyridone-5-carboxamide; N1-Methyl-4-pyridone-5-carboxamide; 1-Methylpyrrolinium; 2,6-Dihydroxynicotinate; 2,6-Dihydroxypseudooxynicotine; 4-Methylaminobutyrate; 2,6-Dihydroxy-N-methylmyosmine; Blue pigment; 2-Formylglutarate; (R)-Nicotine; (S)-2-(Hydroxymethyl)glutarate; N-Formylmaleamic acid; 4-Oxo-1-(3-pyridyl)-1-butanone; 3-Succinoylpyridine; 6-Hydroxy-3-succinoylpyridine; Pseudooxynicotine; 3,3'-Bipyridine-2,2',5,5',6,6'-hexol; 5-(N-Methyl-4,5-dihydro-1H-pyrrol-2-yl)pyridin-2-ol; N-Methylmyosmine

Name of this pathway: Nicotinate and nicotinamide metabolism - Enterobacter kobei DSM 13645
KEGG pathway ekb00760
Class: Metabolism > Metabolism of cofactors and vitamins

Related pathways
  Citrate cycle (TCA cycle); Alanine, aspartate and glutamate metabolism; Tryptophan metabolism; Pyruvate metabolism; C5-Branched dibasic acid metabolism
